phaeogem Ectocarpus sp6 SP: NAD salvage pathway I (PNC VI cycle)
Organism: Ectocarpus
4 reactions and 5 genes.

- nicotinate + 5-phospho-α-D-ribose 1-diphosphate + ATP + H2O -> phosphate + β-nicotinate D-ribonucleotide + diphosphate + ADP in the cytosol. Nicotinate D-ribonucleotide:pyrophosphate phosphoribosyltransferase, encoded by Ecto_sp6_S_contig3_8951_1.
- β-nicotinate D-ribonucleotide + ATP + H+ -> nicotinate adenine dinucleotide + diphosphate in the cytosol. ATP:nicotinamide-nucleotide adenylyltransferase, encoded by (Ecto_sp6_S_contig51_13655_1) or (Ecto_sp6_S_contig100_743_1) or (Ecto_sp6_S_contig25_7593_1).
- ATP + nicotinate adenine dinucleotide + L-glutamine + H2O -> H+ + L-glutamate + AMP + diphosphate + NAD+ in the cytosol. Deamido-NAD+:L-glutamine amido-ligase (AMP-forming), encoded by Ecto_sp6_S_contig9_18245_1.
- ammonium + ATP + nicotinate adenine dinucleotide -> H+ + AMP + diphosphate + NAD+ in the cytosol. NAD+ synthase, encoded by Ecto_sp6_S_contig9_18245_1.